One subsystem of Path2Models BMID000000141348, a genome-scale metabolic model of Stenotrophomonas maltophilia (strain K279a): 6 reactions.
The model assigns no subsystems; reactions are grouped by the KEGG pathway of their KEGG reaction, so a group may be only a fragment of its pathway. Arrows are two-way because the pipeline did not curate directions.

- H2O + 3-Hydroxy-5,9,17-trioxo-4,5:9,10-disecoandrosta-1(10),2-dien-4-oate <-> H(+) + 2-Hydroxy-cis-hex-2,4-dienoate + 9,17-dioxo-1,2,3,4,10,19-hexanorandrostan-5-oate in the intracellular. 4,5:9,10-diseco-3-hydroxy-5,9,17-trioxoandrosta-1(10),2-diene-4-oate hydrolase ( (2Z,4Z)-2-hydroxyhexa-2,4-dienoate-forming) (EC 3.7.1.17), no gene assigned.
- H(+) + 3-Hydroxy-5,9,17-trioxo-4,5:9,10-disecoandrosta-1(10),2-dien-4-oate <-> 3,4-dihydroxy-9,10-secoandrosta-1,3,5(10)-triene-9,17-dione + dioxygen in the intracellular. 3,4-Dihydroxy-9,10-secoandrosta-1,3,5(10)-triene-9,17-dione:oxygen 4,5-oxidoreductase (decyclizing) (EC 1.13.11.25), no gene assigned.
- H(+) + H2O + 3,4-dihydroxy-9,10-secoandrosta-1,3,5(10)-triene-9,17-dione + flavin mononucleotide <-> FMNH2 + dioxygen + 3-hydroxy-9,10-secoandrosta-1,3,5(10)-triene-9,17-dione in the intracellular. 3-hydroxy-9,10-secoandrosta-1,3,5(10)-triene-9,17-dione,FMNH2:oxygen oxidoreductase (EC 1.14.14.12), no gene assigned.
- 3-hydroxy-9,10-secoandrosta-1,3,5(10)-triene-9,17-dione <-> 9alpha-hydroxyandrosta-1,4-diene-3,17-dione in the intracellular. R09885, no gene assigned.
- H2O + 9alpha-hydroxyandrosta-1,4-diene-3,17-dione + NAD(+) <-> H(+) + NADH(2-) + androsta-1,4-diene-3,17-dione + dioxygen in the intracellular. androsta-1,4-diene-3,17-dione,NADH:oxygen oxidoreductase (9alpha-hydroxylating) (EC 1.14.13.142), no gene assigned.
- androstenedione + an oxidized electron acceptor <-> AH2 + androsta-1,4-diene-3,17-dione in the intracellular. androstenedione:acceptor Delta1-oxidoreductase (EC 1.3.99.4), no gene assigned.

Subsystem: Steroid degradation